Valine, leucine, and isoleucine metabolism in Leishmania major strain Friedlin
Subsystem of iAC560 (opencobra/m_model_collection), a genome-scale metabolic model of Leishmania major strain Friedlin. It holds 14 reactions and 18 genes.
The model file names no subsystems; reactions are grouped by the subsystem or pathway that their identifiers have in BiGG, VMH, KEGG or MetaCyc, so a group may be only a fragment of its pathway.

1. acetyl-CoA C-acyltransferase (2-Methyl-3-acetoacetyl-CoA), EC 2.3.1.16, 2.3.1.9
   CoA + 2 Methyl 3 acetoacetyl CoA -> Propanoyl CoA + Acetyl CoA  (mitochondria)
   Genes: LmjF31.1640 [LmjF31_DOT_1640] or LmjF23.0690 [LmjF23_DOT_0690] or LmjF31.1630 [LmjF31_DOT_1630]

2. Propionyl-CoA carboxylase, EC 6.4.1.3
   Bicarbonate + ATP + Propanoyl CoA -> S Methylmalonyl CoA + ADP + H + Phosphate  (mitochondria)
   Genes: LmjF01.0050 [LmjF01_DOT_0050] and LmjF28.0490 [LmjF28_DOT_0490]

3. methylmalonyl-CoA epimerase, EC 5.1.99.1
   R Methylmalonyl CoA <-> S Methylmalonyl CoA  (mitochondria)
   Genes: LmjF26.0020 [LmjF26_DOT_0020]

4. Acyl-CoA dehydrogenase (2-Methylbutanoyl - trans-2-methylbut), EC 1.3.99.3
   FAD + 2 Methylbutanoyl CoA <-> FADH2 + trans 2 Methylbut 2 enoyl CoA  (mitochondria)
   Genes: LmjF06.0880 [LmjF06_DOT_0880] or LmjF28.2510 [LmjF28_DOT_2510]

5. 2-Methylprop-2-enoyl-CoA (2-Methylbut-2-enoyl-CoA), EC 4.2.1.17
   trans 2 Methylbut 2 enoyl CoA + H2O <-> S 3 Hydroxy 2 methylbutyryl CoA  (mitochondria)
   Genes: LmjF26.1550 [LmjF26_DOT_1550] or LmjF29.2310 [LmjF29_DOT_2310] or LmjF35.0360 [LmjF35_DOT_0360]

6. isovaleryl-coA dehydrogenase, EC 1.3.8.4, 1.3.8.7, 1.3.99.10
   Isovaleryl CoA + FAD -> FADH2 + 3 Methylbut 2 enoyl CoA  (mitochondria)
   Genes: LmjF27.0930 [LmjF27_DOT_0930]

7. Acyl-CoA dehydrogenase (Methacryl-Isobutyr), EC 1.3.8, 1.3.99.3
   FAD + Isobutyryl CoA <-> FADH2 + 2 Methylprop 2 enoyl CoA  (mitochondria)
   Genes: LmjF28.2510 [LmjF28_DOT_2510] or LmjF06.0880 [LmjF06_DOT_0880]

8. (S)-3-hydroxyacyl-CoA:NAD+ oxidoreductase, EC 1.1.1.178, 1.1.1.35
   3S 3 Hydroxyadipyl CoA + NAD+ -> Nicotinamide adenine dinucleotide reduced + 3 Oxoadipyl CoA + 6 H  (mitochondria)
   Genes: LmjF36.1140 [LmjF36_DOT_1140] or LmjF26.1550 [LmjF26_DOT_1550]

9. isoleucine transaminase, mitochondrial, EC 2.6.1.42
   L Isoleucine + 2 Oxoglutarate <-> S 3 Methyl 2 oxopentanoate + L Glutamate  (mitochondria)
   Genes: LmjF27.2030 [LmjF27_DOT_2030]

10. leucine transaminase, mitochondrial, EC 2.6.1.42, 2.6.1.6, 2.6.1.67
   2 Oxoglutarate + L Leucine <-> 4 Methyl 2 oxopentanoate + L Glutamate  (mitochondria)
   Genes: LmjF27.2030 [LmjF27_DOT_2030]

11. methylglutaconyl-CoA hydratase
   H2O + 3 Methylglutaconyl CoA <-> Hydroxymethylglutaryl CoA  (cytosol)

12. methylmalonyl-CoA mutase, EC 5.4.99.2
   R Methylmalonyl CoA -> Succinyl CoA  (mitochondria)
   Genes: LmjF27.0300 [LmjF27_DOT_0300]

13. 3-oxoacid CoA-transferase (Succinyl-CoA: acetoacetate)
   Acetoacetate + Succinyl CoA <-> Acetoacetyl CoA + Succinate  (mitochondria)
   Genes: LmjF30.1930 [LmjF30_DOT_1930] or LmjF30.1940 [LmjF30_DOT_1940] or LmjF33.2340 [LmjF33_DOT_2340]

14. 2-oxo-4-methyl-3-carboxypentanoate decarboxylation, EC 1.1.1.85
   3 Carboxy 4 methyl 2 oxopentanoate + H -> 4 Methyl 2 oxopentanoate + CO2  (mitochondria)

Genes: LmjF31.1640, LmjF23.0690, LmjF31.1630, LmjF06.0880, LmjF28.2510, LmjF27.0930, LmjF26.1550, LmjF29.2310, LmjF35.0360, LmjF36.1140, LmjF27.2030, LmjF26.0020, LmjF27.0300, LmjF30.1930, LmjF30.1940, LmjF33.2340, LmjF01.0050, LmjF28.0490